One subsystem of 43771.9 (emmamglass/Bacterial_Pathogens_GENRE_Database), a genome-scale metabolic model of Corynebacterium urealyticum: 17 reactions and 11 genes.
The model file names no subsystems; reactions are grouped by the subsystem or pathway that their identifiers have in BiGG, VMH, KEGG or MetaCyc, so a group may be only a fragment of its pathway.
Identifiers like cua:CU7111_0762 are KEGG genes, often of other species, which seem to stand in for this genome's matching genes.

reaction | equation | compartment | EC | gene rule | PMID
Isopropylmalate Isomerase | 3-Isopropylmalate <-> 2-Isopropylmaleate + H2O | cytosol | 4.2.1.33 | cua:CU7111_0762 or cur:cu0774 | -
Isopropylmalate Isomerase | 2-Isopropylmalate <-> H2O + 2-Isopropylmaleate | cytosol | 4.2.1.33 | cua:CU7111_0762 or cur:cu0774 | -
(R)-2-Methylmalate Hydro-Lyase | D-Citramalate <-> H2O + Citraconate | cytosol | 4.2.1.35 | cua:CU7111_0762 or cur:cu0774 | -
2-methylmaleate hydratase | Citraconate + H2O <-> D-erythro-3-Methylmalate | cytosol | - | cua:CU7111_0762 or cur:cu0774 | -
(2R,3S)-3-methylmalate:NAD+ oxidoreductase | NAD + D-erythro-3-Methylmalate -> NADH + CO2 + 2-Oxobutyrate | cytosol | 1.1.1.85 | cur:cu0764 or cur:cu1141 | -
Acetolactate Synthase | Pyruvate + H+ + 2-Oxobutyrate <-> CO2 + 2-Aceto-2-hydroxybutanoate | cytosol | 2.2.1.6 | cur:cu0754 or cur:cu0753 | -
(S)-2-Aceto-2-hydroxybutanoate:NADP+ oxidoreductase (isomerizing) | 2-Aceto-2-hydroxybutanoate <-> (R)-3-Hydroxy-3-methyl-2-oxopentanoate | cytosol | 1.1.1.86, 5.4.99.3 | cur:cu0755 | -
(R)-2,3-Dihydroxy-3-methylpentanoate:NADP+ oxidoreductase | 2,3-Dihydroxy-3-methylvalerate + NADP <-> NADPH + H+ + (R)-3-Hydroxy-3-methyl-2-oxopentanoate | cytosol | 1.1.1.86 | cur:cu0755 | -
(S)-2-acetolactate pyruvate-lyase (carboxylating) | 2 Pyruvate + H+ -> CO2 + (2S)-2-hydroxy-2-methyl-3-oxobutanoate | cytosol | 2.2.1.6, 4.1.3.18 | cur:cu0754 or cur:cu0753 | -
(R)-2,3-Dihydroxy-3-methylbutanoate:NADP+ oxidoreductase (isomerizing) | NADPH + H+ + (2S)-2-hydroxy-2-methyl-3-oxobutanoate <-> (2R)-2,3-dihydroxy-3-methylbutanoate + NADP | cytosol | 1.1.1.86 | cur:cu0755 | -
(R)-2,3-Dihydroxy-3-methylbutanoate hydro-lyase | (2R)-2,3-dihydroxy-3-methylbutanoate -> H2O + 3-Methyl-2-oxobutanoate | cytosol | 4.2.1.9 | cur:cu0750 | -
Valine--Pyruvate Aminotransferase | Pyruvate + L-Valine <-> L-Alanine + 3-Methyl-2-oxobutanoate | cytosol | 2.6.1.66 | cur:cu1835 or lrn:CMV25_06685 | -
2-Isopropylmalate Synthase | H2O + Acetyl-CoA + 3-Methyl-2-oxobutanoate -> CoA + H+ + 2-Isopropylmalate | cytosol | 2.3.3.13, 4.1.3.12 | cur:cu1901 | -
(S)-2-Acetolactate methylmutase | (2S)-2-hydroxy-2-methyl-3-oxobutanoate <-> 2-Oxo-3-hydroxyisovalerate | cytosol | 1.1.1.86, 5.4.99.3 | cur:cu0755 | -
(R)-2,3-Dihydroxy-3-methylbutanoate:NADP+ oxidoreductase | NADP + 2,3-Dihydroxy-isovalerate <-> NADPH + H+ + 2-Oxo-3-hydroxyisovalerate | cytosol | 1.1.1.86 | cur:cu0755 | -
(2R,3S)-3-isopropylmalate:NAD+ oxidoreductase | NAD + 3-Isopropylmalate <-> 2-isopropyl-3-oxosuccinate + NADH + H+ | cytosol | 1.1.1.85 | cur:cu0764 or cur:cu1141 | -
Dihydroxy-Acid Dehydratase | 2,3-Dihydroxy-3-methylvalerate -> H2O + 3MOP | cytosol | 4.2.1.9 | cur:cu0750 | -

Genes: cua:CU7111_0762, cur:cu0774, cur:cu0754, cur:cu0753, cur:cu0764, cur:cu1141, cur:cu0755, cur:cu1835, lrn:CMV25_06685, cur:cu1901, cur:cu0750

Subsystem: Valine, leucine and isoleucine biosynthesis